Pyruvate Alanine Serine Interconversions in Ralstonia pseudosolanacearum GMI1000
Subsystem of Ralstonia solanacearum GMI1000 SEED model (ModelSEED/ProjectNotebooks), a genome-scale metabolic model of Ralstonia pseudosolanacearum GMI1000. It holds 4 reactions and 4 genes.

- L-Alanine + 3-Oxopropanoate <=> Pyruvate + beta-Alanine in the cytosol. L-Alanine:3-oxopropanoate aminotransferase (EC 2.6.1.18), encoded by peg.4496.
- 2-Oxoglutarate + D-Alanine <=> Pyruvate + D-Glutamate in the cytosol. D-Alanine:2-oxoglutarate aminotransferase (EC 2.6.1.21), encoded by peg.4154.
- L-Alanine + 3-Oxo-2-methylpropanoate <=> Pyruvate + L-3-Amino-isobutyrate in the cytosol. L-Alanine:3-oxopropanoate aminotransferase (EC 2.6.1.18), encoded by peg.4496.
- L-Serine => NH3 + Pyruvate in the cytosol. L-serine ammonia-lyase (EC 4.3.1.17), encoded by (peg.3294) or (peg.3485).

Genes: peg.4496, peg.3294, peg.3485, peg.4154